Pathway: Arginine and proline metabolism - Helicobacter pylori Sat464
KEGG pathway hpt00330
Organism: Helicobacter pylori Sat464 (Prokaryotes > Bacteria > Campylobacterota > Helicobacter)
Derived from the reference map by orthology, which does not show that the pathway is active here.
Class: Metabolism > Amino acid metabolism

Proline degradation, proline => glutamate (module M00970, complete in this genome):
(1) L-Proline => (S)-1-Pyrroline-5-carboxylate. L-Proline + Quinone <=> (S)-1-Pyrroline-5-carboxylate + Hydroquinone (R01253, EC 1.5.5.2). Catalysed by RHH-type transcriptional regulator, proline utilization regulon repressor / proline dehydrogenase / delta 1-pyrroline-5-carboxylate dehydrogenase: HPSAT_00270.
(2) (S)-1-Pyrroline-5-carboxylate <=> L-Glutamate 5-semialdehyde. L-Glutamate 5-semialdehyde <=> (S)-1-Pyrroline-5-carboxylate + H2O (R03314). Non-enzymatic.
(3) L-Glutamate 5-semialdehyde => L-Glutamate. L-Glutamate 5-semialdehyde + NADP+ + H2O <=> L-Glutamate + NADPH + H+ (R13148, EC 1.2.1.88). Catalysed by RHH-type transcriptional regulator, proline utilization regulon repressor / proline dehydrogenase / delta 1-pyrroline-5-carboxylate dehydrogenase: HPSAT_00270.

Polyamine biosynthesis, arginine => agmatine => putrescine => spermidine (module M00133, partly present):
(1) L-Arginine => Agmatine. L-Arginine <=> Agmatine + CO2 (R00566, EC 4.1.1.19). Catalysed by arginine decarboxylase: HPSAT_04920.
(2) Agmatine => Putrescine. Reaction R01157. No gene is listed for this step.
(3) New starting compound: S-Adenosyl-L-methionine => S-Adenosylmethioninamine. Reaction R00178. No gene is listed for this step.
(4) S-Adenosylmethioninamine + Putrescine => Spermidine. S-Adenosylmethioninamine + Putrescine <=> 5'-Methylthioadenosine + Spermidine (R01920, EC 2.5.1.16). Catalysed by spermidine synthase: speE (HPSAT_02600).

Further reactions:
- (S)-1-Pyrroline-5-carboxylate <=> L-Proline. L-Proline + NADP+ <=> (S)-1-Pyrroline-5-carboxylate + NADPH + H+ (R01251, EC 1.5.1.2). Catalysed by pyrroline-5-carboxylate reductase: HPSAT_05575.
- (S)-1-Pyrroline-5-carboxylate <=> L-Proline. L-Proline + NAD+ <=> (S)-1-Pyrroline-5-carboxylate + NADH + H+ (R01248, EC 1.5.1.2). Catalysed by pyrroline-5-carboxylate reductase: HPSAT_05575.
- L-Arginine => L-Ornithine. L-Arginine + H2O <=> L-Ornithine + Urea (R00551, EC 3.5.3.1). Catalysed by arginase: HPSAT_07410.
- 4-Guanidinobutanamide => 4-Guanidinobutanoate. 4-Guanidinobutanamide + H2O <=> 4-Guanidinobutanoate + Ammonia (R03180, EC 3.5.1.4). Catalysed by amidase: amiE (HPSAT_01470).
- Agmatine => N-Carbamoylputrescine. Agmatine + H2O <=> N-Carbamoylputrescine + Ammonia (R01416, EC 3.5.3.12). Catalysed by agmatine deiminase: HPSAT_00240.
- N-Carbamoylputrescine => Putrescine. N-Carbamoylputrescine + H2O <=> Putrescine + CO2 + Ammonia (R01152, EC 3.5.1.53). Catalysed by N-carbamoylputrescine amidase: HPSAT_03005.
- L-Glutamate 5-semialdehyde => L-Glutamate. L-Glutamate 5-semialdehyde + NAD+ + H2O <=> L-Glutamate + NADH + H+ (R00245, EC 1.2.1.88). Catalysed by RHH-type transcriptional regulator, proline utilization regulon repressor / proline dehydrogenase / delta 1-pyrroline-5-carboxylate dehydrogenase: HPSAT_00270.
- (S)-1-Pyrroline-5-carboxylate => L-Glutamate. (S)-1-Pyrroline-5-carboxylate + NAD+ + 2 H2O <=> L-Glutamate + NADH + H+ (R00707, EC 1.2.1.88). Catalysed by RHH-type transcriptional regulator, proline utilization regulon repressor / proline dehydrogenase / delta 1-pyrroline-5-carboxylate dehydrogenase: HPSAT_00270.
- L-1-Pyrroline-3-hydroxy-5-carboxylate => Hydroxyproline. Hydroxyproline + NAD+ <=> L-1-Pyrroline-3-hydroxy-5-carboxylate + NADH + H+ (R03291, EC 1.5.1.2). Catalysed by pyrroline-5-carboxylate reductase: HPSAT_05575.
- L-1-Pyrroline-3-hydroxy-5-carboxylate => Hydroxyproline. Hydroxyproline + NADP+ <=> L-1-Pyrroline-3-hydroxy-5-carboxylate + NADPH + H+ (R03293, EC 1.5.1.2). Catalysed by pyrroline-5-carboxylate reductase: HPSAT_05575.
- L-4-Hydroxyglutamate semialdehyde => L-erythro-4-Hydroxyglutamate. L-erythro-4-Hydroxyglutamate + NADH + H+ <=> L-4-Hydroxyglutamate semialdehyde + NAD+ + H2O (R05051, EC 1.2.1.88). Catalysed by RHH-type transcriptional regulator, proline utilization regulon repressor / proline dehydrogenase / delta 1-pyrroline-5-carboxylate dehydrogenase: HPSAT_00270.
- L-erythro-4-Hydroxyglutamate => (4R)-4-Hydroxy-2-oxoglutarate. L-erythro-4-Hydroxyglutamate + 2-Oxoglutarate <=> (4R)-4-Hydroxy-2-oxoglutarate + L-Glutamate (R05052, EC 2.6.1.1). Catalysed by aspartate aminotransferase: HPSAT_03430.
- L-1-Pyrroline-3-hydroxy-5-carboxylate => L-erythro-4-Hydroxyglutamate. L-1-Pyrroline-3-hydroxy-5-carboxylate + NAD+ + 2 H2O <=> L-erythro-4-Hydroxyglutamate + NADH + H+ (R04444, EC 1.2.1.88). Catalysed by RHH-type transcriptional regulator, proline utilization regulon repressor / proline dehydrogenase / delta 1-pyrroline-5-carboxylate dehydrogenase: HPSAT_00270.
- L-1-Pyrroline-3-hydroxy-5-carboxylate => L-erythro-4-Hydroxyglutamate. L-1-Pyrroline-3-hydroxy-5-carboxylate + NADP+ + 2 H2O <=> L-erythro-4-Hydroxyglutamate + NADPH + H+ (R04445, EC 1.2.1.88). Catalysed by RHH-type transcriptional regulator, proline utilization regulon repressor / proline dehydrogenase / delta 1-pyrroline-5-carboxylate dehydrogenase: HPSAT_00270.

Modules complete in this genome:
- Proline degradation, proline => glutamate (M00970)
